Other glycan degradation - Aquimarina sp. AD1
KEGG pathway aqa00511
Organism: Aquimarina sp. AD1 (Prokaryotes > Bacteria > Bacteroidota > Aquimarina)
The steps and any description are KEGG's general ones. This genome's genes are matched to them by orthology.
Class: Metabolism > Glycan biosynthesis and metabolism

Genes
- D1815_13685: glycoside hydrolase family 2 protein [K01190; EC 3.2.1.23]
- D1815_18640: DUF4982 domain-containing protein [K01190; EC 3.2.1.23]
- D1815_19905: beta-hexosaminidase [K12373; EC 3.2.1.52]
